One subsystem of Antarctobacter_heliothermus (AuReMe/HoloInteract), a genome-scale metabolic model of Antarctobacter heliothermus: 4 reactions and 9 genes.
The model file names no subsystems; reactions are grouped by the subsystem or pathway that their identifiers have in BiGG, VMH, KEGG or MetaCyc, so a group may be only a fragment of its pathway.

reaction | equation | compartment | EC | gene rule | PMID
dTDP-6-deoxy-L-mannose:NADP+ 4-oxidoreductase | dTDP-β-L-rhamnose + NADP+ <=> dTDP-4-dehydro-β-L-rhamnose + NADPH + H+ | cytosol | - | (BSI__Pflu_U_BE1__k141_132978_3) or (BSI__Pflu_U_BE1__k141_196484_7) | -
dTDP-4-dehydro-6-deoxy-D-glucose 3,5-epimerase | dTDP-4-dehydro-6-deoxy-α-D-glucopyranose <=> dTDP-4-dehydro-β-L-rhamnose | cytosol | - | (BSI__Pflu_U_BE1__k141_132978_5) or (BSI__Pflu_U_BE1__k141_196484_5) | -
dTTP:alpha-D-glucose-1-phosphate thymidylyltransferase | dTTP + α-D-glucopyranose 1-phosphate + H+ => dTDP-α-D-glucose + diphosphate | cytosol | - | (BSI__Pflu_U_BE1__k141_146692_1) or (BSI__Pflu_U_BE1__k141_132978_6) or (BSI__Pflu_U_BE1__k141_196484_8) | -
dTDPglucose 4,6-hydro-lyase | dTDP-α-D-glucose <=> H2O + dTDP-4-dehydro-6-deoxy-α-D-glucopyranose | cytosol | - | (BSI__Pflu_U_BE1__k141_196484_6) or (BSI__Pflu_U_BE1__k141_132978_4) | -

Subsystem: dTDP-L-rhamnose biosynthesis